Phosphonate and phosphinate metabolism in Fusobacterium ulcerans
Subsystem of 861.5 (emmamglass/PATHGENN), a genome-scale metabolic model of Fusobacterium ulcerans. It holds 4 reactions and 6 genes.
The model file names no subsystems; reactions are grouped by the subsystem or pathway that their identifiers have in BiGG, VMH, KEGG or MetaCyc, so a group may be only a fragment of its pathway.
Gene identifiers with a prefix, such as tpk:JO40_09725, appear to be sequence matches in KEGG and can belong to other species.

- Ciliatine + Pyruvate <=> Phosphonoacetaldehyde + L-Alanine in the cytosol. (2-Aminoethyl)phosphonate:pyruvate aminotransferase (EC 2.6.1.37), encoded by tpk:JO40_09725 or meku:HUW50_16415 or ful:C4N20_00555.
- Phosphonoacetaldehyde + H2O => Phosphate + H+ + Acetaldehyde in the cytosol. 2-Phosphonoacetaldehyde phosphonohydrolase (EC 3.11.1.1), encoded by ful:C4N20_00550.
- 2-Trimethylaminoethylphosphonate + CTP <=> CMP-2-trimethylaminoethylphosphonate + PPi + H+ in the cytosol. CTP:choline-phosphate cytidylyltransferase (EC 2.7.7.15), encoded by amu:Amuc_1747.
- Demethylphosphinothricin + Acetyl-CoA <=> N-Adpt + CoA + H+ in the cytosol. acetyl-CoA:demethylphosphinothricin N-acetyltransferase (EC 2.3.1.-, 2.3.1.183), encoded by vcy:IX92_06020.